A KEGG organism pathway
Organism: Acinetobacter baumannii AB0057 (Prokaryotes > Bacteria > other Gammaproteobacteria > Acinetobacter)
Genes are placed on KEGG's reference pathway by orthology. The organism may not use every step.

## Reaction sequence 1 (genes listed for only part of it)
(1) Pyruvate => (R)-2-Methylmalate. Reaction R07399. No gene is listed for this step.
(2) (R)-2-Methylmalate <=> 2-Methylmaleate. (R)-2-Methylmalate <=> 2-Methylmaleate + H2O (R03896, EC 4.2.1.35). Catalysed by 3-isopropylmalate/(R)-2-methylmalate dehydratase large subunit: AB57_0494; 3-isopropylmalate/(R)-2-methylmalate dehydratase small subunit: AB57_0495.
(3) 2-Methylmaleate <=> D-erythro-3-Methylmalate. 2-Methylmaleate + H2O <=> D-erythro-3-Methylmalate (R03898, EC 4.2.1.35). Catalysed by 3-isopropylmalate/(R)-2-methylmalate dehydratase large subunit: AB57_0494; 3-isopropylmalate/(R)-2-methylmalate dehydratase small subunit: AB57_0495.
(4) D-erythro-3-Methylmalate <=> 2-Oxobutanoate. 2-Oxobutanoate + CO2 + NADH + H+ <=> D-erythro-3-Methylmalate + NAD+ (R00994, EC 1.1.1.85). Catalysed by 3-isopropylmalate dehydrogenase: AB57_0497.

## Further reactions
Pyruvate => (S)-2-Acetolactate. (S)-2-Acetolactate + CO2 <=> 2 Pyruvate (R00226, EC 2.2.1.6). Catalysed by acetolactate synthase I/II/III large subunit: AB57_0624, AB57_1033; acetolactate synthase I/III small subunit: AB57_0625.
Itaconate <=> Itaconyl-CoA. ATP + Itaconate + CoA <=> ADP + Orthophosphate + Itaconyl-CoA (R02404, EC 6.2.1.5). Catalysed by succinyl-CoA synthetase alpha subunit: AB57_3122; succinyl-CoA synthetase beta subunit: AB57_3123.

The pathway described above: C5-Branched dibasic acid metabolism - Acinetobacter baumannii AB0057
KEGG pathway abn00660
Class: Metabolism > Carbohydrate metabolism
